IAI1 (PaulineGHG/aucomana): benzoyl-CoA degradation I (aerobic)
Organism: an organism or community that the file does not name
3 reactions and 8 genes.

1. enoyl-CoA hydratase-isomerase (RXN-2425)
   (3S)-hydroxyadipyl-CoA <=> trans-2,3-dehydroadipyl-coA + H2O  (cytosol)
   Genes: (ECIAI1_2418) or (ECIAI1_4039) or (ECIAI1_1394) or (ECIAI1_1393)

2. putative 3-hydroxyacyl-CoA dehydrogenase (RXN0-2044)
   (3S)-hydroxyadipyl-CoA + NAD+ <=> H+ + 3-oxoadipyl-CoA + NADH  (cytosol)
   Genes: (ECIAI1_2418) or (ECIAI1_4039) or (ECIAI1_1395) or (ECIAI1_1488)

3. subunit of the phenylacetly-CoA oxygenase/reductase (RXN-3641)
   3-oxoadipyl-CoA + coenzyme A => succinyl-CoA + acetyl-CoA  (cytosol)
   Genes: (ECIAI1_1392) or (ECIAI1_1397)

Genes: ECIAI1_2418, ECIAI1_4039, ECIAI1_1394, ECIAI1_1393, ECIAI1_1392, ECIAI1_1397, ECIAI1_1395, ECIAI1_1488